# Nucleotide metabolism - Prosthecochloris sp. CIB 2401
KEGG pathway proc01232
Organism: Prosthecochloris sp. CIB 2401 (Prokaryotes > Bacteria > Chlorobiota > Prosthecochloris)
Derived from the reference map by orthology, which does not show that the pathway is active here.
Class: Pathway map

[Guanine ribonucleotide biosynthesis, IMP => GDP,GTP (module M00050, complete in this genome)]
(1) IMP => Xanthosine 5'-phosphate. IMP + NAD+ + H2O <=> Xanthosine 5'-phosphate + NADH + H+ (R01130, EC 1.1.1.205). Catalysed by IMP dehydrogenase: guaB (Ptc2401_00755).
(2) Xanthosine 5'-phosphate => GMP. ATP + Xanthosine 5'-phosphate + Ammonia <=> AMP + Diphosphate + GMP (R01230, EC 6.3.5.2). Catalysed by GMP synthase (glutamine-hydrolysing): guaA_1 (Ptc2401_00284). Alternatively: ATP + Xanthosine 5'-phosphate + L-Glutamine + H2O <=> AMP + Diphosphate + GMP + L-Glutamate (R01231, EC 6.3.5.2). Catalysed by GMP synthase (glutamine-hydrolysing): guaA_1.
(3) GMP <=> GDP. ATP + GMP <=> ADP + GDP (R00332, EC 2.7.4.8). Catalysed by guanylate kinase: gmk (Ptc2401_00388).
(4) GDP <=> GTP. ATP + GDP <=> ADP + GTP (R00330, EC 2.7.4.6). Catalysed by nucleoside-diphosphate kinase: ndk (Ptc2401_02066).

[Pyrimidine ribonucleotide biosynthesis, UMP => UDP/UTP,CDP/CTP (module M00052, complete in this genome)]
(1) UMP <=> UDP. ATP + UMP <=> ADP + UDP (R00158, EC 2.7.4.22). Catalysed by uridylate kinase: pyrH (Ptc2401_01905).
(2) UDP <=> UTP. ATP + UDP <=> ADP + UTP (R00156, EC 2.7.4.6). Catalysed by nucleoside-diphosphate kinase: ndk.
(3) UTP => CTP. ATP + UTP + Ammonia <=> ADP + Orthophosphate + CTP (R00571, EC 6.3.4.2). Catalysed by CTP synthase: pyrG (Ptc2401_00096). Alternatively: ATP + UTP + L-Glutamine + H2O <=> ADP + Orthophosphate + CTP + L-Glutamate (R00573, EC 6.3.4.2). Catalysed by CTP synthase: pyrG.
(4) CTP <=> CDP. ATP + CDP <=> ADP + CTP (R00570, EC 2.7.4.6). Catalysed by nucleoside-diphosphate kinase: ndk.

[Adenine ribonucleotide biosynthesis, IMP => ADP,ATP (module M00049, complete in this genome)]
(1) IMP => N6-(1,2-Dicarboxyethyl)-AMP. GTP + IMP + L-Aspartate <=> GDP + Orthophosphate + N6-(1,2-Dicarboxyethyl)-AMP (R01135, EC 6.3.4.4). Catalysed by adenylosuccinate synthase: purA (Ptc2401_02084).
(2) N6-(1,2-Dicarboxyethyl)-AMP => AMP. N6-(1,2-Dicarboxyethyl)-AMP <=> Fumarate + AMP (R01083, EC 4.3.2.2). Catalysed by adenylosuccinate lyase: purB (Ptc2401_01283).
(3) AMP <=> ADP. ATP + AMP <=> 2 ADP (R00127, EC 2.7.4.3). Catalysed by adenylate kinase: adk (Ptc2401_01199).
(4) ADP <=> ATP. ATP + NDP <=> ADP + Nucleoside triphosphate (R00331, EC 2.7.4.6). Catalysed by nucleoside-diphosphate kinase: ndk.

[Deoxyribonucleotide biosynthesis, ADP/GDP/CDP/UDP => dATP/dGTP/dCTP/dUTP (module M00053, partly present)]
(1) ADP => dADP. dADP + Thioredoxin disulfide + H2O <=> Thioredoxin + ADP (R02017, EC 1.17.4.1). Catalysed by ribonucleoside-diphosphate reductase alpha chain: nrdJ (Ptc2401_01614).
(2) dADP <=> dATP. ATP + dADP <=> ADP + dATP (R01137, EC 2.7.4.6). Catalysed by nucleoside-diphosphate kinase: ndk.
(3) New starting compound: GDP => dGDP. dGDP + Thioredoxin disulfide + H2O <=> GDP + Thioredoxin (R02019, EC 1.17.4.1). Catalysed by ribonucleoside-diphosphate reductase alpha chain: nrdJ.
(4) dGDP <=> dGTP. ATP + dGDP <=> ADP + dGTP (R01857, EC 2.7.4.6). Catalysed by nucleoside-diphosphate kinase: ndk.
(5) New starting compound: CDP => dCDP. dCDP + Thioredoxin disulfide + H2O <=> Thioredoxin + CDP (R02024, EC 1.17.4.1). Catalysed by ribonucleoside-diphosphate reductase alpha chain: nrdJ.
(6) dCDP <=> dCTP. ATP + dCDP <=> ADP + dCTP (R02326, EC 2.7.4.6). Catalysed by nucleoside-diphosphate kinase: ndk.
(7) New starting compound: UDP <=> dUDP. dUDP + Thioredoxin disulfide + H2O <=> Thioredoxin + UDP (R02018, EC 1.17.4.1). Catalysed by ribonucleoside-diphosphate reductase alpha chain: nrdJ.
(8) dUDP <=> dUTP. ATP + dUDP <=> ADP + dUTP (R02331, EC 2.7.4.6). Catalysed by nucleoside-diphosphate kinase: ndk.

[Pyrimidine deoxyribonucleotide biosynthesis, UDP => dTTP (module M00938, partly present)]
(1) UDP <=> dUDP. Reaction R02018 (nrdJ), as in step 7 of module M00053.
(2) dUDP <=> dUTP. Reaction R02331 (ndk), as in step 8 of module M00053.
(3) dUTP => dUMP. dUTP + H2O <=> dUMP + Diphosphate (R02100, EC 3.6.1.23). Catalysed by dUTP diphosphatase: dut (Ptc2401_00672).
(4) dUMP => dTMP. 5,10-Methylenetetrahydrofolate + dUMP + NADPH + H+ <=> Tetrahydrofolate + dTMP + NADP+ (R06613, EC 2.1.1.148). Catalysed by thymidylate synthase (FAD): thyX (Ptc2401_01929).
(5) dTMP => dTDP. ATP + dTMP <=> ADP + dTDP (R02094, EC 2.7.4.9). Catalysed by dTMP kinase: tmk (Ptc2401_00741).
(6) dTDP <=> dTTP. ATP + dTDP <=> ADP + dTTP (R02093, EC 2.7.4.6). Catalysed by nucleoside-diphosphate kinase: ndk.

[Guanine ribonucleotide degradation, GMP => Urate (module M00959, partly present)]
(1) GMP => Guanosine. GMP + H2O <=> Guanosine + Orthophosphate (R01227, EC 3.1.3.5). Catalysed by 5'/3'-nucleotidase: surE (Ptc2401_01932).
(2) Guanosine <=> Guanine. Guanosine + Orthophosphate <=> Guanine + alpha-D-Ribose 1-phosphate (R02147, EC 2.4.2.1). Catalysed by purine-nucleoside phosphorylase: punA (Ptc2401_01822).
(3) Guanine => Xanthine. Reaction R01676. No gene is listed for this step.
(4) Xanthine => Urate. Reaction R02103 or R02107. No gene is listed for this step.

[Further reactions]
  IMP => Inosine. IMP + H2O <=> Inosine + Orthophosphate (R01126, EC 3.1.3.5). Catalysed by 5'/3'-nucleotidase: surE.
  AMP => Adenosine. AMP + H2O <=> Adenosine + Orthophosphate (R00183, EC 3.1.3.5). Catalysed by 5'/3'-nucleotidase: surE.
  Inosine <=> Hypoxanthine. Inosine + Orthophosphate <=> Hypoxanthine + alpha-D-Ribose 1-phosphate (R01863, EC 2.4.2.1). Catalysed by purine-nucleoside phosphorylase: punA.
  Adenine <=> AMP. AMP + Diphosphate <=> Adenine + 5-Phospho-alpha-D-ribose 1-diphosphate (R00190, EC 2.4.2.7). Catalysed by adenine phosphoribosyltransferase: apt (Ptc2401_01887).
  Hypoxanthine => IMP. IMP + Diphosphate <=> Hypoxanthine + 5-Phospho-alpha-D-ribose 1-diphosphate (R01132, EC 2.4.2.8). Catalysed by hypoxanthine phosphoribosyltransferase: hpt (Ptc2401_00199).
  dGMP => Deoxyguanosine. dGMP + H2O <=> Deoxyguanosine + Orthophosphate (R01968, EC 3.1.3.5). Catalysed by 5'/3'-nucleotidase: surE.
  Deoxyguanosine <=> Guanine. Deoxyguanosine + Orthophosphate <=> Guanine + 2-Deoxy-D-ribose 1-phosphate (R01969, EC 2.4.2.1). Catalysed by purine-nucleoside phosphorylase: punA.
  Guanine => GMP. GMP + Diphosphate <=> Guanine + 5-Phospho-alpha-D-ribose 1-diphosphate (R01229, EC 2.4.2.8). Catalysed by hypoxanthine phosphoribosyltransferase: hpt.
  dGMP <=> dGDP. ATP + dGMP <=> ADP + dGDP (R02090, EC 2.7.4.8). Catalysed by guanylate kinase: gmk.
  UMP => Uridine. UMP + H2O <=> Uridine + Orthophosphate (R00963, EC 3.1.3.5). Catalysed by 5'/3'-nucleotidase: surE.
  CMP => Cytidine. CMP + H2O <=> Cytidine + Orthophosphate (R00511, EC 3.1.3.5). Catalysed by 5'/3'-nucleotidase: surE.
  CMP <=> CDP. ATP + CMP <=> ADP + CDP (R00512, EC 2.7.4.25). Catalysed by CMP/dCMP kinase: cmk (Ptc2401_01893).
  dCMP => dUMP. dCMP + H2O <=> dUMP + Ammonia (R01663, EC 3.5.4.12). Catalysed by dCMP deaminase: Ptc2401_01450.
  dUMP => dUDP. ATP + dUMP <=> ADP + dUDP (R02098, EC 2.7.4.9). Catalysed by dTMP kinase: tmk.
  dUMP => Deoxyuridine. dUMP + H2O <=> Deoxyuridine + Orthophosphate (R02102, EC 3.1.3.5). Catalysed by 5'/3'-nucleotidase: surE.
  dCMP => Deoxycytidine. dCMP + H2O <=> Deoxycytidine + Orthophosphate (R01664, EC 3.1.3.5). Catalysed by 5'/3'-nucleotidase: surE.
  dCMP <=> dCDP. ATP + dCMP <=> ADP + dCDP (R01665, EC 2.7.4.25). Catalysed by CMP/dCMP kinase: cmk.
  dTMP => Thymidine. dTMP + H2O <=> Thymidine + Orthophosphate (R01569, EC 3.1.3.5). Catalysed by 5'/3'-nucleotidase: surE.
  dTTP => dTMP. dTTP + H2O <=> dTMP + Diphosphate (R11323, EC 3.6.1.-). Catalysed by nucleoside triphosphate pyrophosphatase: yhdE (Ptc2401_01308).
  Adenosine <=> Adenine. Adenosine + Orthophosphate <=> Adenine + alpha-D-Ribose 1-phosphate (R01561, EC 2.4.2.1). Catalysed by purine-nucleoside phosphorylase: punA.
  Xanthine => Xanthosine 5'-phosphate. Xanthosine 5'-phosphate + Diphosphate <=> Xanthine + 5-Phospho-alpha-D-ribose 1-diphosphate (R02142, EC 2.4.2.8). Catalysed by hypoxanthine phosphoribosyltransferase: hpt.
  Xanthosine 5'-phosphate => Xanthosine. Xanthosine 5'-phosphate + H2O <=> Xanthosine + Orthophosphate (R02719, EC 3.1.3.5). Catalysed by 5'/3'-nucleotidase: surE.
  Xanthosine <=> Xanthine. Xanthosine + Orthophosphate <=> Xanthine + alpha-D-Ribose 1-phosphate (R02297, EC 2.4.2.1). Catalysed by purine-nucleoside phosphorylase: punA.
  ATP => dATP. ATP + Formate <=> dATP + CO2 + H2O (R11634, EC 1.1.98.6). Catalysed by ribonucleoside-triphosphate reductase (formate): nrdD (Ptc2401_01002).
  GTP => dGTP. GTP + Formate <=> dGTP + CO2 + H2O (R11633, EC 1.1.98.6). Catalysed by ribonucleoside-triphosphate reductase (formate): nrdD.
  UTP => UMP. UTP + H2O <=> UMP + Diphosphate (R00662, EC 3.6.1.-). Catalysed by nucleoside triphosphate pyrophosphatase: yhdE.
  UTP => dUTP. UTP + Formate <=> dUTP + CO2 + H2O (R11635, EC 1.1.98.6). Catalysed by ribonucleoside-triphosphate reductase (formate): nrdD.
  CTP => CMP. CTP + H2O <=> CMP + Diphosphate (R00515, EC 3.6.1.-). Catalysed by nucleoside triphosphate pyrophosphatase: yhdE.
  CTP => dCTP. CTP + Formate <=> dCTP + CO2 + H2O (R11636, EC 1.1.98.6). Catalysed by ribonucleoside-triphosphate reductase (formate): nrdD.
  XTP => Xanthosine 5'-phosphate. XTP + H2O <=> Xanthosine 5'-phosphate + Diphosphate (R02720, EC 3.6.1.66). Catalysed by XTP/dITP diphosphohydrolase: rdgB (Ptc2401_00481).
  dIDP <=> dITP. ATP + dIDP <=> ADP + dITP (R03530, EC 2.7.4.6). Catalysed by nucleoside-diphosphate kinase: ndk.
  dITP => 2'-Deoxyinosine 5'-phosphate. dITP + H2O <=> 2'-Deoxyinosine 5'-phosphate + Diphosphate (R03531, EC 3.6.1.66). Catalysed by XTP/dITP diphosphohydrolase: rdgB.
  2'-Deoxyinosine 5'-phosphate => Deoxyinosine. 2'-Deoxyinosine 5'-phosphate + H2O <=> Deoxyinosine + Orthophosphate (R12958, EC 3.1.3.5). Catalysed by 5'/3'-nucleotidase: surE.
  Deoxyinosine <=> Hypoxanthine. Deoxyinosine + Orthophosphate <=> Hypoxanthine + 2-Deoxy-D-ribose 1-phosphate (R02748, EC 2.4.2.1). Catalysed by purine-nucleoside phosphorylase: punA.
  IDP <=> ITP. ATP + IDP <=> ADP + ITP (R00722, EC 2.7.4.6). Catalysed by nucleoside-diphosphate kinase: ndk.
  dAMP <=> dADP. ATP + dAMP <=> ADP + dADP (R01547, EC 2.7.4.3). Catalysed by adenylate kinase: adk.
  dAMP => Deoxyadenosine. dAMP + H2O <=> Deoxyadenosine + Orthophosphate (R02088, EC 3.1.3.5). Catalysed by 5'/3'-nucleotidase: surE.
  Deoxyadenosine <=> Adenine. Deoxyadenosine + Orthophosphate <=> Adenine + 2-Deoxy-D-ribose 1-phosphate (R02557, EC 2.4.2.1). Catalysed by purine-nucleoside phosphorylase: punA.

[Modules complete in this genome]
  Adenine ribonucleotide biosynthesis, IMP => ADP,ATP (M00049)
  Guanine ribonucleotide biosynthesis, IMP => GDP,GTP (M00050)
  Pyrimidine ribonucleotide biosynthesis, UMP => UDP/UTP,CDP/CTP (M00052)
